Nitrogen metabolism in Limosilactobacillus reuteri
Subsystem of Lreu_LR7 (Lactobacillus_reuteri_MM41A_GEM), a genome-scale metabolic model of Limosilactobacillus reuteri. It holds 4 reactions and 7 genes.
The model file names no subsystems; reactions are grouped by the subsystem or pathway that their identifiers have in BiGG, VMH, KEGG or MetaCyc, so a group may be only a fragment of its pathway.

- Allantoin + H2O => Allantoate + H+ in the cytosol. Allantoinase (EC 3.5.2.5), encoded by DKZ33_00895.
- ATP + CO2 + Ammonium <=> ADP + Carbamoyl phosphate + 2 H+ in the cytosol. Carbamate kinase (EC 2.7.2.2), encoded by LLMG_RS11580_missing or DKZ33_03035.
- H+ [cytosol] + NADH [cytosol] + Nitrate [default] => H2O [cytosol] + NAD+ [cytosol] + Nitrite [default]. nitrate reductase NADH, encoded by DKZ33_04235 and DKZ33_04230 and DKZ33_04225 and DKZ33_04220.
- H+ [cytosol] + NADPH [cytosol] + Nitrate [default] => H2O [cytosol] + NADP+ [cytosol] + Nitrite [default]. nitrate reductase NADPH, encoded by DKZ33_04235 and DKZ33_04230 and DKZ33_04225 and DKZ33_04220.